Biosynthesis of cofactors - Ruegeria sp. THAF33 (part 1 of 2)
KEGG pathway rut01240
Organism: Ruegeria sp. THAF33 (Prokaryotes > Bacteria > Alphaproteobacteria > Ruegeria)
Projected from a reference pathway through KEGG orthologs, so not all of it need apply to this organism.
Class: Pathway map

[Cobalamin biosynthesis, aerobic, uroporphyrinogen III => precorrin 2 => cobyrinate a,c-diamide (module M00925, complete in this genome)]
1) Uroporphyrinogen III => Precorrin 2. 2 S-Adenosyl-L-methionine + Uroporphyrinogen III <=> 2 S-Adenosyl-L-homocysteine + Precorrin 2 (R03194, EC 2.1.1.107). Catalysed by uroporphyrin-III C-methyltransferase: sumT1 (FIU92_04735), sumT2 (FIU92_06805), sumT3 (FIU92_19620).
2) Precorrin 2 => Precorrin 3A. S-Adenosyl-L-methionine + Precorrin 2 <=> S-Adenosyl-L-homocysteine + Precorrin 3A + H+ (R03948, EC 2.1.1.130). Catalysed by precorrin-2/cobalt-factor-2 C20-methyltransferase: cobI (FIU92_04770).
3) Precorrin 3A => Precorrin 3B. Precorrin 3A + Oxygen + NADH + H+ <=> Precorrin 3B + NAD+ + H2O (R05217, EC 1.14.13.83). Catalysed by precorrin-3B synthase: FIU92_04780.
4) Precorrin 3B => Precorrin 4. S-Adenosyl-L-methionine + Precorrin 3B <=> S-Adenosyl-L-homocysteine + Precorrin 4 (R05180, EC 2.1.1.131). Catalysed by precorrin-3B C17-methyltransferase / cobalt-factor III methyltransferase: cobJ (FIU92_04765).
5) Precorrin 4 => Precorrin 5. S-Adenosyl-L-methionine + Precorrin 4 <=> S-Adenosyl-L-homocysteine + Precorrin 5 (R05181, EC 2.1.1.133). Catalysed by precorrin-4/cobalt-precorrin-4 C11-methyltransferase: cobM (FIU92_04745).
6) Precorrin 5 => Precorrin 6X. Precorrin 6X + Acetate + S-Adenosyl-L-homocysteine <=> Precorrin 5 + S-Adenosyl-L-methionine + H2O (R05219, EC 2.1.1.152). Catalysed by precorrin-6A synthase: FIU92_04730.
7) Precorrin 6X => Precorrin 6Y. Precorrin 6Y + NADP+ <=> Precorrin 6X + NADPH + H+ (R05150, EC 1.3.1.54). Catalysed by precorrin-6A/cobalt-precorrin-6A reductase: cobK (FIU92_04760).
8) Precorrin 6Y => Precorrin 8X. 2 S-Adenosyl-L-methionine + Precorrin 6Y <=> 2 S-Adenosyl-L-homocysteine + Precorrin 8X + CO2 (R05149, EC 2.1.1.132). Catalysed by precorrin-6B C5,15-methyltransferase / cobalt-precorrin-6B C5,C15-methyltransferase: cobL (FIU92_04755).
9) Precorrin 8X <=> Hydrogenobyrinate (R05177, EC 5.4.99.61). Catalysed by precorrin-8X/cobalt-precorrin-8 methylmutase: cobH (FIU92_04775).
10) Hydrogenobyrinate => Hydrogenobyrinate a,c diamide. Hydrogenobyrinate + 2 L-Glutamine + 2 ATP + 2 H2O <=> Hydrogenobyrinate a,c diamide + 2 Orthophosphate + 2 L-Glutamate + 2 ADP (R05224, EC 6.3.5.9). Catalysed by cobyrinic acid a,c-diamide synthase: cobB2 (FIU92_04740).
11) Hydrogenobyrinate a,c diamide => Cob(II)yrinate a,c diamide. Hydrogenobyrinate a,c diamide + Cobalt ion + ATP + H2O <=> Cob(II)yrinate a,c diamide + Orthophosphate + ADP + H+ (R05227, EC 6.6.1.2). Catalysed by cobaltochelatase CobN: cobN1 (FIU92_04785); cobaltochelatase CobS: cobS2 (FIU92_11290); cobaltochelatase CobT: cobT (FIU92_11295).

[Cobalamin biosynthesis, cobyrinate a,c-diamide => cobalamin (module M00122, complete in this genome)]
1) Cob(II)yrinate a,c diamide => Adenosyl cobyrinate a,c diamide. 2 ATP + 2 Cob(II)yrinate a,c diamide + [Reduced NADPH---hemoprotein reductase] <=> 2 Triphosphate + 2 Adenosyl cobyrinate a,c diamide + [Oxidized NADPH---hemoprotein reductase] (R12184, EC 2.5.1.17). Catalysed by cob(I)alamin adenosyltransferase: FIU92_02865; cob(I)alamin adenosyltransferase: cobO (FIU92_15940).
2) Adenosyl cobyrinate a,c diamide => Adenosyl cobyrinate hexaamide. Adenosyl cobyrinate a,c diamide + 4 L-Glutamine + 4 ATP + 4 H2O <=> Adenosyl cobyrinate hexaamide + 4 L-Glutamate + 4 Orthophosphate + 4 ADP (R05225, EC 6.3.5.10). Catalysed by adenosylcobyric acid synthase: cobQ (FIU92_04825).
3) Adenosyl cobyrinate hexaamide => Adenosyl cobinamide. ATP + Adenosyl cobyrinate hexaamide + (R)-1-Aminopropan-2-ol <=> ADP + Orthophosphate + Adenosyl cobinamide (R07302, EC 6.3.1.10). Catalysed by cobalamin biosynthesis protein CobC: cobD (FIU92_02590); adenosylcobinamide-phosphate synthase: FIU92_02585.
4) Adenosyl cobinamide => Adenosyl cobinamide phosphate. Adenosyl cobinamide + ATP <=> Adenosyl cobinamide phosphate + ADP (R05221, EC 2.7.1.156). Catalysed by adenosylcobinamide kinase / adenosylcobinamide-phosphate guanylyltransferase: cobP (FIU92_01555). Alternatively: Adenosyl cobinamide + GTP <=> Adenosyl cobinamide phosphate + GDP (R06558, EC 2.7.1.156). Catalysed by adenosylcobinamide kinase / adenosylcobinamide-phosphate guanylyltransferase: cobP.
* Alternative to steps 3-4: Adenosyl cobyrinate hexaamide => Adenosyl cobinamide phosphate. Adenosyl cobyrinate hexaamide + D-1-Aminopropan-2-ol O-phosphate + ATP <=> Adenosyl cobinamide phosphate + ADP + Orthophosphate (R06529, EC 6.3.1.10). Catalysed by cobalamin biosynthesis protein CobC: cobD; adenosylcobinamide-phosphate synthase: FIU92_02585.
5) Adenosyl cobinamide phosphate => Adenosine-GDP-cobinamide. Adenosyl cobinamide phosphate + GTP <=> Adenosine-GDP-cobinamide + Diphosphate (R05222, EC 2.7.7.62). Catalysed by adenosylcobinamide kinase / adenosylcobinamide-phosphate guanylyltransferase: cobP.
6) New starting compound: Dimethylbenzimidazole => N1-(5-Phospho-alpha-D-ribosyl)-5,6-dimethylbenzimidazole. Nicotinate D-ribonucleotide + Dimethylbenzimidazole <=> Nicotinate + N1-(5-Phospho-alpha-D-ribosyl)-5,6-dimethylbenzimidazole + H+ (R04148, EC 2.4.2.21). Catalysed by nicotinate-nucleotide--dimethylbenzimidazole phosphoribosyltransferase: cobU (FIU92_05965).
7) N1-(5-Phospho-alpha-D-ribosyl)-5,6-dimethylbenzimidazole => alpha-Ribazole. N1-(5-Phospho-alpha-D-ribosyl)-5,6-dimethylbenzimidazole + H2O <=> alpha-Ribazole + Orthophosphate (R04594, EC 3.1.3.73). Catalysed by alpha-ribazole phosphatase: cobC (FIU92_01550).
8) Adenosine-GDP-cobinamide + alpha-Ribazole => Cobamide coenzyme. Cobamide coenzyme + GMP <=> Adenosine-GDP-cobinamide + alpha-Ribazole (R05223, EC 2.7.8.26). Catalysed by adenosylcobinamide-GDP ribazoletransferase: cobS1 (FIU92_05960).

[Pimeloyl-ACP biosynthesis, BioC-BioH pathway, malonyl-ACP => pimeloyl-ACP (module M00572, complete in this genome)]
1) Malonyl-[acyl-carrier protein] => Malonyl-[acp] methyl ester. S-Adenosyl-L-methionine + Malonyl-[acyl-carrier protein] <=> S-Adenosyl-L-homocysteine + Malonyl-[acp] methyl ester (R09543, EC 2.1.1.197). Catalysed by malonyl-CoA O-methyltransferase: bioC (FIU92_18885).
2) Malonyl-[acp] methyl ester => 3-Ketoglutaryl-[acp] methyl ester. Malonyl-[acp] methyl ester + Malonyl-[acyl-carrier protein] <=> 3-Ketoglutaryl-[acp] methyl ester + CO2 + Acyl-carrier protein (R10115, EC 2.3.1.179, 2.3.1.41). Catalysed by 3-oxoacyl-[acyl-carrier-protein] synthase I: fabB (FIU92_03135); 3-oxoacyl-[acyl-carrier-protein] synthase II: fabF2 (FIU92_09555).
3) 3-Ketoglutaryl-[acp] methyl ester => 3-Hydroxyglutaryl-[acp] methyl ester. 3-Ketoglutaryl-[acp] methyl ester + NADPH + H+ <=> 3-Hydroxyglutaryl-[acp] methyl ester + NADP+ (R10116, EC 1.1.1.100). Catalysed by 3-oxoacyl-[acyl-carrier protein] reductase: fabG5 (FIU92_08755), fabG7 (FIU92_09575), fabG8 (FIU92_09745), tsaC2 (FIU92_15570).
4) 3-Hydroxyglutaryl-[acp] methyl ester => Enoylglutaryl-[acp] methyl ester. 3-Hydroxyglutaryl-[acp] methyl ester <=> Enoylglutaryl-[acp] methyl ester + H2O (R10117, EC 4.2.1.59). Catalysed by 3-hydroxyacyl-[acyl-carrier-protein] dehydratase: fabZ (FIU92_07310).
5) Enoylglutaryl-[acp] methyl ester => Glutaryl-[acp] methyl ester. Enoylglutaryl-[acp] methyl ester + NADPH + H+ <=> Glutaryl-[acp] methyl ester + NADP+ (R10118, EC 1.3.1.10). Catalysed by enoyl-[acyl-carrier protein] reductase I: fabI1 (FIU92_03130), fabI2 (FIU92_08220).
6) Glutaryl-[acp] methyl ester => 3-Ketopimeloyl-[acp] methyl ester. Glutaryl-[acp] methyl ester + Malonyl-[acyl-carrier protein] <=> 3-Ketopimeloyl-[acp] methyl ester + CO2 + Acyl-carrier protein (R10119, EC 2.3.1.179, 2.3.1.41). Catalysed by 3-oxoacyl-[acyl-carrier-protein] synthase I: fabB; 3-oxoacyl-[acyl-carrier-protein] synthase II: fabF2.
7) 3-Ketopimeloyl-[acp] methyl ester => 3-Hydroxypimeloyl-[acp] methyl ester. 3-Ketopimeloyl-[acp] methyl ester + NADPH + H+ <=> 3-Hydroxypimeloyl-[acp] methyl ester + NADP+ (R10120, EC 1.1.1.100). Catalysed by 3-oxoacyl-[acyl-carrier protein] reductase: fabG5, fabG7, fabG8, tsaC2.
8) 3-Hydroxypimeloyl-[acp] methyl ester => Enoylpimeloyl-[acp] methyl ester. 3-Hydroxypimeloyl-[acp] methyl ester <=> Enoylpimeloyl-[acp] methyl ester + H2O (R10121, EC 4.2.1.59). Catalysed by 3-hydroxyacyl-[acyl-carrier-protein] dehydratase: fabZ.
9) Enoylpimeloyl-[acp] methyl ester => Pimeloyl-[acyl-carrier protein] methyl ester. Enoylpimeloyl-[acp] methyl ester + NADPH + H+ <=> Pimeloyl-[acyl-carrier protein] methyl ester + NADP+ (R10122, EC 1.3.1.10). Catalysed by enoyl-[acyl-carrier protein] reductase I: fabI1, fabI2.
10) Pimeloyl-[acyl-carrier protein] methyl ester => Pimeloyl-[acyl-carrier protein]. Pimeloyl-[acyl-carrier protein] methyl ester + H2O <=> Pimeloyl-[acyl-carrier protein] + Methanol (R09725, EC 3.1.1.85). Catalysed by pimeloyl-[acyl-carrier protein] methyl ester esterase: FIU92_18880.

[NAD biosynthesis, aspartate => quinolinate => NAD (module M00115, complete in this genome)]
1) L-Aspartate => Iminoaspartate. L-Aspartate + Oxygen <=> Iminoaspartate + Hydrogen peroxide (R00481, EC 1.4.3.16). Catalysed by L-aspartate oxidase: nadB (FIU92_18850). Alternatively: L-Aspartate + NAD+ <=> Iminoaspartate + NADH + H+ (R07410, EC 1.4.1.21). Catalysed by aspartate dehydrogenase: nadX (FIU92_19505). Alternatively: L-Aspartate + NADP+ <=> Iminoaspartate + NADPH + H+ (R07407, EC 1.4.1.21). Catalysed by aspartate dehydrogenase: nadX.
2) Iminoaspartate => Quinolinate. Quinolinate + 2 H2O + Orthophosphate <=> Iminoaspartate + Glycerone phosphate (R04292, EC 2.5.1.72). Catalysed by quinolinate synthase: nadA (FIU92_18845).
3) Quinolinate => Nicotinate D-ribonucleotide. Nicotinate D-ribonucleotide + Diphosphate + CO2 <=> Quinolinate + 5-Phospho-alpha-D-ribose 1-diphosphate (R03348, EC 2.4.2.19). Catalysed by nicotinate-nucleotide pyrophosphorylase (carboxylating): nadC (FIU92_18855).
4) Nicotinate D-ribonucleotide => Deamino-NAD+. ATP + Nicotinate D-ribonucleotide <=> Diphosphate + Deamino-NAD+ (R03005, EC 2.7.7.18). Catalysed by nicotinate-nucleotide adenylyltransferase: nadD (FIU92_13900).
5) Deamino-NAD+ => NAD+. ATP + Deamino-NAD+ + Ammonia <=> AMP + Diphosphate + NAD+ (R00189, EC 6.3.1.5). Catalysed by NAD+ synthase: nadE (FIU92_01640).

[Pyrimidine ribonucleotide biosynthesis, UMP => UDP/UTP,CDP/CTP (module M00052, complete in this genome)]
1) UMP <=> UDP. ATP + UMP <=> ADP + UDP (R00158, EC 2.7.4.22). Catalysed by uridylate kinase: pyrH (FIU92_06465).
2) UDP <=> UTP. ATP + UDP <=> ADP + UTP (R00156, EC 2.7.4.6). Catalysed by nucleoside-diphosphate kinase: ndk (FIU92_06335).
3) UTP => CTP. ATP + UTP + Ammonia <=> ADP + Orthophosphate + CTP (R00571, EC 6.3.4.2). Catalysed by CTP synthase: pyrG (FIU92_05410). Alternatively: ATP + UTP + L-Glutamine + H2O <=> ADP + Orthophosphate + CTP + L-Glutamate (R00573, EC 6.3.4.2). Catalysed by CTP synthase: pyrG.
4) CTP <=> CDP. ATP + CDP <=> ADP + CTP (R00570, EC 2.7.4.6). Catalysed by nucleoside-diphosphate kinase: ndk.

[Coenzyme A biosynthesis, pantothenate => CoA (module M00120, complete in this genome)]
1) Pantothenate => D-4'-Phosphopantothenate. ATP + Pantothenate <=> ADP + D-4'-Phosphopantothenate (R03018, EC 2.7.1.33). Catalysed by type III pantothenate kinase: coaX (FIU92_10910).
2) D-4'-Phosphopantothenate => (R)-4'-Phosphopantothenoyl-L-cysteine. CTP + D-4'-Phosphopantothenate + L-Cysteine <=> CMP + Diphosphate + (R)-4'-Phosphopantothenoyl-L-cysteine (R04231, EC 6.3.2.5). Catalysed by phosphopantothenoylcysteine decarboxylase / phosphopantothenate---cysteine ligase: coaBC1 (FIU92_01570).
3) (R)-4'-Phosphopantothenoyl-L-cysteine => Pantetheine 4'-phosphate. (R)-4'-Phosphopantothenoyl-L-cysteine <=> Pantetheine 4'-phosphate + CO2 (R03269, EC 4.1.1.36). Catalysed by phosphopantothenoylcysteine decarboxylase / phosphopantothenate---cysteine ligase: coaBC1.
4) Pantetheine 4'-phosphate => Dephospho-CoA. ATP + Pantetheine 4'-phosphate <=> Diphosphate + Dephospho-CoA (R03035, EC 2.7.7.3). Catalysed by pantetheine-phosphate adenylyltransferase: coaD (FIU92_06980).
5) Dephospho-CoA => CoA. ATP + Dephospho-CoA <=> ADP + CoA (R00130, EC 2.7.1.24). Catalysed by dephospho-CoA kinase: coaE (FIU92_16480).

[Biotin biosynthesis, pimeloyl-ACP/CoA => biotin (module M00123, complete in this genome)]
1) Pimeloyl-[acyl-carrier protein] => 8-Amino-7-oxononanoate. Pimeloyl-[acyl-carrier protein] + L-Alanine <=> 8-Amino-7-oxononanoate + Acyl-carrier protein + CO2 (R10124, EC 2.3.1.47). Catalysed by 8-amino-7-oxononanoate synthase: bioF (FIU92_18865).
2) New starting compound: Pimeloyl-CoA => 8-Amino-7-oxononanoate. Pimeloyl-CoA + L-Alanine <=> 8-Amino-7-oxononanoate + CoA + CO2 (R03210, EC 2.3.1.47). Catalysed by 8-amino-7-oxononanoate synthase: bioF.
3) 8-Amino-7-oxononanoate => 7,8-Diaminononanoate. S-Adenosyl-L-methionine + 8-Amino-7-oxononanoate <=> S-Adenosyl-4-methylthio-2-oxobutanoate + 7,8-Diaminononanoate (R03231, EC 2.6.1.62). Catalysed by adenosylmethionine---8-amino-7-oxononanoate aminotransferase: bioA2 (FIU92_18875).
4) 7,8-Diaminononanoate => Dethiobiotin. ATP + 7,8-Diaminononanoate + CO2 <=> ADP + Orthophosphate + Dethiobiotin (R03182, EC 6.3.3.3). Catalysed by dethiobiotin synthetase: bioD1 (FIU92_18870).
5) Dethiobiotin => Biotin. Dethiobiotin + Sulfur donor + 2 S-Adenosyl-L-methionine + 2 e- + 2 H+ <=> Biotin + 2 L-Methionine + 2 5'-Deoxyadenosine (R01078, EC 2.8.1.6). Catalysed by biotin synthase: bioB (FIU92_18860).

[Molybdenum cofactor biosynthesis, GTP => molybdenum cofactor (module M00880, complete in this genome)]
1) GTP => (8S)-3',8-Cyclo-7,8-dihydroguanosine 5'-triphosphate. GTP + S-Adenosyl-L-methionine + Reduced acceptor <=> (8S)-3',8-Cyclo-7,8-dihydroguanosine 5'-triphosphate + 5'-Deoxyadenosine + L-Methionine + Acceptor (R09394, EC 4.1.99.22). Catalysed by GTP 3',8-cyclase: moaA2 (FIU92_11110).
2) (8S)-3',8-Cyclo-7,8-dihydroguanosine 5'-triphosphate => Precursor Z. (8S)-3',8-Cyclo-7,8-dihydroguanosine 5'-triphosphate + H2O <=> Precursor Z + Diphosphate (R11372, EC 4.6.1.17). Catalysed by cyclic pyranopterin monophosphate synthase: moaC (FIU92_08265).
3) Precursor Z => Molybdopterin. Precursor Z + 2 Thiocarboxy-[sulfur-carrier protein] <=> Molybdopterin + 2 Sulfur-carrier protein (R09395, EC 2.8.1.12). Catalysed by molybdopterin synthase catalytic subunit: moaE (FIU92_00785).
4) Molybdopterin => Adenylated molybdopterin. ATP + Molybdopterin <=> Diphosphate + Adenylated molybdopterin (R09726, EC 2.7.7.75). Catalysed by molybdopterin adenylyltransferase: moaB (FIU92_00980).
5) Adenylated molybdopterin => Molybdoenzyme molybdenum cofactor. Adenylated molybdopterin + Molybdate <=> Molybdoenzyme molybdenum cofactor + AMP + H2O (R09735, EC 2.10.1.1). Catalysed by molybdopterin molybdotransferase: moeA1 (FIU92_01080), moeA2 (FIU92_08270), moeA3 (FIU92_19485).

[Adenine ribonucleotide biosynthesis, IMP => ADP,ATP (module M00049, complete in this genome)]
1) IMP => N6-(1,2-Dicarboxyethyl)-AMP. GTP + IMP + L-Aspartate <=> GDP + Orthophosphate + N6-(1,2-Dicarboxyethyl)-AMP (R01135, EC 6.3.4.4). Catalysed by adenylosuccinate synthase: purA (FIU92_05435).
2) N6-(1,2-Dicarboxyethyl)-AMP => AMP. N6-(1,2-Dicarboxyethyl)-AMP <=> Fumarate + AMP (R01083, EC 4.3.2.2). Catalysed by adenylosuccinate lyase: purB (FIU92_09705).
3) AMP => ADP. ATP + AMP <=> 2 ADP (R00127, EC 2.7.4.3). Catalysed by adenylate kinase: adk1 (FIU92_01720), adk2 (FIU92_06190).
4) ADP => ATP. ATP + NDP <=> ADP + Nucleoside triphosphate (R00331, EC 2.7.4.6). Catalysed by nucleoside-diphosphate kinase: ndk.

[C1-unit interconversion, prokaryotes (module M00140, complete in this genome)]
1) Tetrahydrofolate => 5,10-Methylenetetrahydrofolate. 5,10-Methylenetetrahydrofolate + Glycine + H2O <=> Tetrahydrofolate + L-Serine (R00945, EC 2.1.2.1). Catalysed by glycine hydroxymethyltransferase: glyA1 (FIU92_04480), glyA2 (FIU92_18105), glyA3 (FIU92_19820), glyA4 (FIU92_19870).
2) 5,10-Methylenetetrahydrofolate <=> 5,10-Methenyltetrahydrofolate. 5,10-Methylenetetrahydrofolate + NADP+ <=> 5,10-Methenyltetrahydrofolate + NADPH (R01220, EC 1.5.1.5). Catalysed by methylenetetrahydrofolate dehydrogenase (NADP+) / methenyltetrahydrofolate cyclohydrolase: folD (FIU92_03555).
3) 5,10-Methenyltetrahydrofolate <=> 10-Formyltetrahydrofolate. 5,10-Methenyltetrahydrofolate + H2O <=> 10-Formyltetrahydrofolate + H+ (R01655, EC 3.5.4.9). Catalysed by methylenetetrahydrofolate dehydrogenase (NADP+) / methenyltetrahydrofolate cyclohydrolase: folD.
4) 10-Formyltetrahydrofolate => Tetrahydrofolate. Tetrahydrofolate + Formate + ATP <=> ADP + Orthophosphate + 10-Formyltetrahydrofolate (R00943, EC 6.3.4.3). Catalysed by formate--tetrahydrofolate ligase: fhs (FIU92_03545).

[Lipoic acid biosynthesis, plants and bacteria, octanoyl-ACP => dihydrolipoyl-E2/H (module M00881, complete in this genome)]
1) Octanoyl-[acp] => [Lipoyl-carrier protein E2]-N6-octanoyl-L-lysine. Octanoyl-[acp] + Lipoyl-carrier protein E2 <=> [Lipoyl-carrier protein E2]-N6-octanoyl-L-lysine + Acyl-carrier protein (R12427, EC 2.3.1.181). Catalysed by lipoyl(octanoyl) transferase: lipB (FIU92_05750).
2) [Lipoyl-carrier protein E2]-N6-octanoyl-L-lysine => Enzyme N6-(dihydrolipoyl)lysine. [Lipoyl-carrier protein E2]-N6-octanoyl-L-lysine + [Fe-S] cluster scaffold protein carrying a [4Fe-4S]2+ cluster + 2 S-Adenosyl-L-methionine + 2 Reduced [2Fe-2S] ferredoxin + 8 H+ <=> Enzyme N6-(dihydrolipoyl)lysine + [Fe-S] cluster scaffold protein + 2 Hydrogen sulfide + 4 Fe2+ + 2 L-Methionine + 2 5'-Deoxyadenosine + 2 Oxidized [2Fe-2S] ferredoxin (R12423, EC 2.8.1.8). Catalysed by lipoyl synthase: lipA1 (FIU92_06695), lipA2 (FIU92_19830).
3) From the substrate of step 1: Octanoyl-[acp] => [Glycine cleavage system H]-N6-octanoyl-L-lysine. Octanoyl-[acp] + Glycine cleavage system H <=> [Glycine cleavage system H]-N6-octanoyl-L-lysine + Acyl-carrier protein (R12428, EC 2.3.1.181). Catalysed by lipoyl(octanoyl) transferase: lipB.
4) [Glycine cleavage system H]-N6-octanoyl-L-lysine => Dihydrolipoylprotein. [Glycine cleavage system H]-N6-octanoyl-L-lysine + [Fe-S] cluster scaffold protein carrying a [4Fe-4S]2+ cluster + 2 S-Adenosyl-L-methionine + 2 Reduced [2Fe-2S] ferredoxin + 8 H+ <=> Dihydrolipoylprotein + [Fe-S] cluster scaffold protein + 2 Hydrogen sulfide + 4 Fe2+ + 2 L-Methionine + 2 5'-Deoxyadenosine + 2 Oxidized [2Fe-2S] ferredoxin (R12424, EC 2.8.1.8). Catalysed by lipoyl synthase: lipA1, lipA2.

[Glutathione biosynthesis, glutamate => glutathione (module M00118, complete in this genome)]
1) L-Glutamate => gamma-L-Glutamyl-L-cysteine. ATP + L-Glutamate + L-Cysteine <=> ADP + Orthophosphate + gamma-L-Glutamyl-L-cysteine (R00894, EC 6.3.2.2). Catalysed by glutamate---cysteine ligase: gshA (FIU92_00825).
2) gamma-L-Glutamyl-L-cysteine => Glutathione. ATP + gamma-L-Glutamyl-L-cysteine + Glycine <=> ADP + Orthophosphate + Glutathione (R00497, EC 6.3.2.3). Catalysed by glutathione synthase: gshB (FIU92_01535).

[Heme biosynthesis, plants and bacteria, glutamate => heme (module M00121, partly present)]
1) L-Glutamate => L-Glutamyl-tRNA(Glu). tRNA(Glu) + L-Glutamate + ATP <=> L-Glutamyl-tRNA(Glu) + Diphosphate + AMP (R05578, EC 6.1.1.17). Catalysed by glutamyl-tRNA synthetase: gltX1 (FIU92_01665), gltX3 (FIU92_08285).
2) L-Glutamyl-tRNA(Glu) => (S)-4-Amino-5-oxopentanoate. Reaction R04109. No gene is listed for this step.
3) (S)-4-Amino-5-oxopentanoate => 5-Aminolevulinate. 5-Aminolevulinate <=> (S)-4-Amino-5-oxopentanoate (R02272, EC 5.4.3.8). Catalysed by glutamate-1-semialdehyde 2,1-aminomutase: hemL1 (FIU92_00720), hemL2 (FIU92_18070).
4) 5-Aminolevulinate => Porphobilinogen. 2 5-Aminolevulinate <=> Porphobilinogen + 2 H2O (R00036, EC 4.2.1.24). Catalysed by porphobilinogen synthase: hemB (FIU92_08520).
5) Porphobilinogen => Hydroxymethylbilane. 4 Porphobilinogen + H2O <=> Hydroxymethylbilane + 4 Ammonia (R00084, EC 2.5.1.61). Catalysed by hydroxymethylbilane synthase: hemC (FIU92_00725).
6) Hydroxymethylbilane => Uroporphyrinogen III. Hydroxymethylbilane <=> Uroporphyrinogen III + H2O (R03165, EC 4.2.1.75). Catalysed by uroporphyrinogen-III synthase: FIU92_16665.
7) Uroporphyrinogen III => Coproporphyrinogen III. Uroporphyrinogen III <=> Coproporphyrinogen III + 4 CO2 (R03197, EC 4.1.1.37). Catalysed by uroporphyrinogen decarboxylase: hemE (FIU92_00730).
8) Coproporphyrinogen III => Protoporphyrinogen IX. Coproporphyrinogen III + Oxygen <=> Protoporphyrinogen IX + 2 CO2 + 2 H2O (R03220, EC 1.3.3.3). Catalysed by coproporphyrinogen III oxidase: hemF (FIU92_02135). Alternatively: Coproporphyrinogen III + 2 S-Adenosyl-L-methionine <=> Protoporphyrinogen IX + 2 CO2 + 2 L-Methionine + 2 5'-Deoxyadenosine (R06895, EC 1.3.98.3). Catalysed by oxygen-independent coproporphyrinogen III oxidase: hemN1 (FIU92_14205).
9) Protoporphyrinogen IX => Protoporphyrin. Protoporphyrinogen IX + 3 Quinone <=> Protoporphyrin + 3 Hydroquinone (R09489, EC 1.3.5.3). Catalysed by menaquinone-dependent protoporphyrinogen oxidase: hemG (FIU92_17950). Alternatively: Protoporphyrinogen IX + 3 Acceptor <=> Protoporphyrin + 3 Reduced acceptor (R12605, EC 1.3.99.-). Catalysed by protoporphyrinogen IX oxidase: FIU92_16465.
10) Protoporphyrin => Heme. Protoporphyrin + Fe2+ <=> Heme + 2 H+ (R00310, EC 4.98.1.1). Catalysed by protoporphyrin/coproporphyrin ferrochelatase: hemH (FIU92_17360).

[Cobalamin biosynthesis, anaerobic, uroporphyrinogen III => sirohydrochlorin => cobyrinate a,c-diamide (module M00924, partly present)]
1) Uroporphyrinogen III => Precorrin 2. Reaction R03194 (sumT1, sumT2, sumT3), as in step 1 of module M00925.
2) Precorrin 2 => Sirohydrochlorin. Reaction R03947. No gene is listed for this step.
3) Sirohydrochlorin => Cobalt-sirohydrochlorin. Reaction R05807. No gene is listed for this step.
4) Cobalt-sirohydrochlorin => Cobalt-factor III. Cobalt-sirohydrochlorin + S-Adenosyl-L-methionine <=> Cobalt-factor III + S-Adenosyl-L-homocysteine (R05808, EC 2.1.1.151). Catalysed by precorrin-2/cobalt-factor-2 C20-methyltransferase: cobI.
5) Cobalt-factor III => Cobalt-precorrin 4. S-Adenosyl-L-methionine + Cobalt-factor III + Reduced acceptor <=> S-Adenosyl-L-homocysteine + Cobalt-precorrin 4 + Acceptor (R11580, EC 2.1.1.272). Catalysed by precorrin-3B C17-methyltransferase / cobalt-factor III methyltransferase: cobJ.
6) Cobalt-precorrin 4 => Cobalt-precorrin 5A. Cobalt-precorrin 4 + S-Adenosyl-L-methionine <=> Cobalt-precorrin 5A + S-Adenosyl-L-homocysteine (R05810, EC 2.1.1.271). Catalysed by precorrin-4/cobalt-precorrin-4 C11-methyltransferase: cobM.
7) Cobalt-precorrin 5A => Cobalt-precorrin 5B. Cobalt-precorrin 5A + H2O <=> Cobalt-precorrin 5B + Acetaldehyde (R07772, EC 3.7.1.12). Catalysed by cobalt-precorrin 5A hydrolase: FIU92_04750.
8) Cobalt-precorrin 5B => Cobalt-precorrin 6. Reaction R07773. No gene is listed for this step.
